A KEGG organism pathway
Organism: Candidatus Njordibacter sp. Uisw_002 (Prokaryotes > Bacteria > other Gammaproteobacteria > Njordibacter)
The steps and any description are KEGG's general ones. This genome's genes are matched to them by orthology.
Only part of this genome's gene assignments is listed here. (part 6 of 7)

Further reactions:
- 2-Deoxy-5-keto-D-gluconic acid 6-phosphate <=> 2-Deoxy-5-keto-D-gluconic acid. 2-Deoxy-5-keto-D-gluconic acid + ATP <=> 2-Deoxy-5-keto-D-gluconic acid 6-phosphate + ADP (R05661, EC 2.7.1.92). Catalysed by 5-dehydro-2-deoxygluconokinase: iolC (ABXT42_08135), ABXT42_08170.
- GTP <=> GMP. GTP + H2O <=> GMP + Diphosphate (R00426, EC 3.6.1.9). Catalysed by nucleoside triphosphate diphosphatase: mazG.
- GTP <=> Guanosine 3'-diphosphate 5'-triphosphate. ATP + GTP <=> AMP + Guanosine 3'-diphosphate 5'-triphosphate (R00429, EC 2.7.6.5). Catalysed by GTP pyrophosphokinase: relA (ABXT42_10335); GTP diphosphokinase / guanosine-3',5'-bis(diphosphate) 3'-diphosphatase: ABXT42_00305.
- Guanosine 3'-diphosphate 5'-triphosphate <=> Guanosine 3',5'-bis(diphosphate). Guanosine 3'-diphosphate 5'-triphosphate + H2O <=> Guanosine 3',5'-bis(diphosphate) + Orthophosphate (R03409, EC 3.6.1.11, 3.6.1.40). Catalysed by exopolyphosphatase / guanosine-5'-triphosphate,3'-diphosphate pyrophosphatase: ABXT42_07095.
- Guanosine 3',5'-bis(diphosphate) <=> GDP. Guanosine 3',5'-bis(diphosphate) + H2O <=> GDP + Diphosphate (R00336, EC 3.1.7.2). Catalysed by GTP diphosphokinase / guanosine-3',5'-bis(diphosphate) 3'-diphosphatase: ABXT42_00305.
- GDP <=> GTP. GTP + Pyruvate <=> GDP + Phosphoenolpyruvate (R00430, EC 2.7.1.40). Catalysed by pyruvate kinase: pyk.
- Guanine <=> GMP. GMP + Diphosphate <=> Guanine + 5-Phospho-alpha-D-ribose 1-diphosphate (R01229, EC 2.4.2.22, 2.4.2.8). Catalysed by hypoxanthine phosphoribosyltransferase: ABXT42_06085; xanthine phosphoribosyltransferase: gpt (ABXT42_00115).
- Xanthine <=> Xanthosine 5'-phosphate. Xanthosine 5'-phosphate + Diphosphate <=> Xanthine + 5-Phospho-alpha-D-ribose 1-diphosphate (R02142, EC 2.4.2.22, 2.4.2.8). Catalysed by hypoxanthine phosphoribosyltransferase: ABXT42_06085; xanthine phosphoribosyltransferase: gpt.
- Xanthosine 5'-phosphate <=> Xanthosine. Xanthosine 5'-phosphate + H2O <=> Xanthosine + Orthophosphate (R02719, EC 3.1.3.5). Catalysed by 5'/3'-nucleotidase: surE.
- Xanthosine <=> Xanthine. Xanthosine + Orthophosphate <=> Xanthine + alpha-D-Ribose 1-phosphate (R02297, EC 2.4.2.1). Catalysed by purine-nucleoside phosphorylase: ABXT42_07850; purine/pyrimidine-nucleoside phosphorylase: ABXT42_04535.
- dGTP <=> dGMP. dGTP + H2O <=> dGMP + Diphosphate (R01855, EC 3.6.1.-). Catalysed by XTP/dITP diphosphohydrolase: rdgB (ABXT42_01250).
- dGTP <=> Deoxyguanosine. dGTP + H2O <=> Deoxyguanosine + Triphosphate (R01856, EC 3.1.5.1). Catalysed by dGTPase: ABXT42_04480.
- Deoxyguanosine <=> dGMP. dGMP + H2O <=> Deoxyguanosine + Orthophosphate (R01968, EC 3.1.3.5). Catalysed by 5'/3'-nucleotidase: surE.
- Deoxyguanosine <=> Guanine. Deoxyguanosine + Orthophosphate <=> Guanine + 2-Deoxy-D-ribose 1-phosphate (R01969, EC 2.4.2.1). Catalysed by purine-nucleoside phosphorylase: ABXT42_07850.
- Dihydrofolate <=> Folate. Dihydrofolate + NAD+ <=> Folate + NADH + H+ (R02235, EC 1.5.1.3). Catalysed by dihydrofolate reductase: ABXT42_10460.
- Folate <=> Tetrahydrofolate. Tetrahydrofolate + 2 NAD+ <=> Folate + 2 NADH + 2 H+ (R00937, EC 1.5.1.3). Catalysed by dihydrofolate reductase: ABXT42_10460.
- Folinic acid <=> 5,10-Methenyltetrahydrofolate. ATP + Folinic acid + H+ <=> ADP + Orthophosphate + 5,10-Methenyltetrahydrofolate (R02301, EC 6.3.3.2). Catalysed by 5-formyltetrahydrofolate cyclo-ligase: ABXT42_04935.
- Tetrahydrofolate <=> 10-Formyltetrahydrofolate. L-Methionyl-tRNA + 10-Formyltetrahydrofolate <=> Tetrahydrofolate + N-Formylmethionyl-tRNA (R03940, EC 2.1.2.9). Catalysed by methionyl-tRNA formyltransferase: fmt (ABXT42_00060).
- Tetrahydrofolate <=> 5,10-Methenyltetrahydrofolate. 5'-Phosphoribosylglycinamide + 5,10-Methenyltetrahydrofolate + H2O <=> 5'-Phosphoribosyl-N-formylglycinamide + Tetrahydrofolate (R04326, EC 2.1.2.2). Catalysed by phosphoribosylglycinamide formyltransferase 1: purN.
- Folate <=> Tetrahydrofolate. Tetrahydrofolate + 2 NADP+ <=> Folate + 2 NADPH + 2 H+ (R00940, EC 1.5.1.3). Catalysed by dihydrofolate reductase: ABXT42_10460.
- Dihydrofolate <=> Folate. Dihydrofolate + NADP+ <=> Folate + NADPH + H+ (R02236, EC 1.5.1.3). Catalysed by dihydrofolate reductase: ABXT42_10460.
- L-Methionine <=> Methanethiol. O-Acetyl-L-homoserine + Methanethiol <=> L-Methionine + Acetate (R00651, EC 2.5.1.49). Catalysed by O-acetylhomoserine (thiol)-lyase: ABXT42_02660.
- Thiosulfate <=> Sulfite. Thiosulfate + Cyanide ion <=> Sulfite + Thiocyanate (R01931, EC 2.8.1.1). Catalysed by thiosulfate/3-mercaptopyruvate sulfurtransferase: ABXT42_06640; thiosulfate sulfurtransferase: glpE (ABXT42_08980).
- P1,P4-Bis(5'-adenosyl)tetraphosphate <=> ADP. P1,P4-Bis(5'-adenosyl)tetraphosphate + H2O <=> 2 ADP (R00125, EC 3.6.1.41). Catalysed by bis(5'-nucleosyl)-tetraphosphatase (symmetrical): ABXT42_08975.
- AMP <=> Adenine. AMP + H2O <=> Adenine + D-Ribose 5-phosphate (R00182, EC 3.2.2.4). Catalysed by pyrimidine/purine-5'-nucleotide nucleosidase: ppnN (ABXT42_05615).
- Adenosine <=> Adenine. Adenosine + Orthophosphate <=> Adenine + alpha-D-Ribose 1-phosphate (R01561, EC 2.4.2.1). Catalysed by purine-nucleoside phosphorylase: ABXT42_07850; purine-nucleoside/S-methyl-5'-thioadenosine phosphorylase / adenosine deaminase: pgeF; purine/pyrimidine-nucleoside phosphorylase: ABXT42_04535.
- AMP <=> Adenine. AMP + Diphosphate <=> Adenine + 5-Phospho-alpha-D-ribose 1-diphosphate (R00190, EC 2.4.2.7). Catalysed by adenine phosphoribosyltransferase: ABXT42_05700.
- ATP <=> AMP. ATP + H2O <=> AMP + Diphosphate (R00087, EC 3.6.1.9). Catalysed by nucleoside triphosphate diphosphatase: mazG.
- 3',5'-Cyclic AMP <=> AMP. 3',5'-Cyclic AMP + H2O <=> AMP (R00191, EC 3.1.4.53). Catalysed by 3',5'-cyclic-AMP phosphodiesterase: ABXT42_10395.
- dATP <=> dADP. dATP + Pyruvate <=> dADP + Phosphoenolpyruvate (R01138, EC 2.7.1.40). Catalysed by pyruvate kinase: pyk.
- dADP <=> dAMP. ATP + dAMP <=> ADP + dADP (R01547, EC 2.7.4.3). Catalysed by adenylate kinase: adk.
- dAMP <=> Deoxyadenosine. dAMP + H2O <=> Deoxyadenosine + Orthophosphate (R02088, EC 3.1.3.5). Catalysed by 5'/3'-nucleotidase: surE.
- Deoxyadenosine <=> Deoxyinosine. Deoxyadenosine + H2O <=> Deoxyinosine + Ammonia (R02556, EC 3.5.4.4). Catalysed by adenosine deaminase: add.
- Deoxyadenosine <=> Adenine. Deoxyadenosine + Orthophosphate <=> Adenine + 2-Deoxy-D-ribose 1-phosphate (R02557, EC 2.4.2.1). Catalysed by purine-nucleoside phosphorylase: ABXT42_07850.
- Sulfite <=> Sulfate. Sulfite + Quinone + H2O <=> Sulfate + Hydroquinone (R11487, EC 1.8.5.6). Catalysed by sulfite dehydrogenase (quinone) subunit SoeA: ABXT42_06365.
- Cob(I)yrinate a,c diamide <=> Adenosyl cobyrinate a,c diamide. Cob(I)yrinate a,c diamide + ATP <=> Adenosyl cobyrinate a,c diamide + Triphosphate (R05220, EC 2.5.1.17). Catalysed by cob(I)alamin adenosyltransferase: cobO.
- 1-(5'-Phosphoribosyl)-5-amino-4-imidazolecarboxamide <=> 5-Amino-4-imidazolecarboxyamide. 1-(5'-Phosphoribosyl)-5-amino-4-imidazolecarboxamide + Diphosphate <=> 5-Amino-4-imidazolecarboxyamide + 5-Phospho-alpha-D-ribose 1-diphosphate (R04378, EC 2.4.2.7). Catalysed by adenine phosphoribosyltransferase: ABXT42_05700.
- Hypoxanthine <=> Adenine. Adenine + H2O <=> Hypoxanthine + Ammonia (R01244, EC 3.5.4.2). Catalysed by adenine deaminase: ABXT42_01930.
- Hypoxanthine <=> Deoxyinosine. Deoxyinosine + Orthophosphate <=> Hypoxanthine + 2-Deoxy-D-ribose 1-phosphate (R02748, EC 2.4.2.1). Catalysed by purine-nucleoside phosphorylase: ABXT42_07850.
- IMP <=> Hypoxanthine. IMP + Diphosphate <=> Hypoxanthine + 5-Phospho-alpha-D-ribose 1-diphosphate (R01132, EC 2.4.2.8). Catalysed by hypoxanthine phosphoribosyltransferase: ABXT42_06085.
- Dimethylallyl diphosphate <=> tRNA containing 6-isopentenyladenosine. Dimethylallyl diphosphate + tRNA adenine <=> Diphosphate + tRNA containing 6-isopentenyladenosine (R01122, EC 2.5.1.75). Catalysed by tRNA dimethylallyltransferase: miaA (ABXT42_09550).
- 3-Methyl-2-oxobutanoic acid <=> L-Valine. L-Valine + Pyruvate <=> 3-Methyl-2-oxobutanoic acid + L-Alanine (R01215, EC 2.6.1.66). Catalysed by valine--pyruvate aminotransferase: ABXT42_07185; alanine-synthesizing transaminase: ABXT42_07320.
- 3-Methyl-2-oxobutanoic acid <=> [Dihydrolipoyllysine-residue (2-methylpropanoyl)transferase] S-(2-methylpropanoyl)dihydrolipoyllysine. 3-Methyl-2-oxobutanoic acid + Enzyme N6-(lipoyl)lysine <=> [Dihydrolipoyllysine-residue (2-methylpropanoyl)transferase] S-(2-methylpropanoyl)dihydrolipoyllysine + CO2 (R01701, EC 1.2.4.4). Catalysed by 2-oxoisovalerate dehydrogenase E1 component: ABXT42_03685.
- 2-Oxobutanoate <=> 2-(alpha-Hydroxypropyl)thiamine diphosphate. 2-Oxobutanoate + Thiamin diphosphate <=> 2-(alpha-Hydroxypropyl)thiamine diphosphate + CO2 (R10996, EC 1.2.4.4). Catalysed by 2-oxoisovalerate dehydrogenase E1 component: ABXT42_03685.
- 2-(alpha-Hydroxypropyl)thiamine diphosphate <=> Enzyme N6-(S-propyldihydrolipoyl)lysine. 2-(alpha-Hydroxypropyl)thiamine diphosphate + Enzyme N6-(lipoyl)lysine <=> Enzyme N6-(S-propyldihydrolipoyl)lysine + Thiamin diphosphate (R10997, EC 1.2.4.4). Catalysed by 2-oxoisovalerate dehydrogenase E1 component: ABXT42_03685.
- (S)-3-Methyl-2-oxopentanoic acid <=> [Dihydrolipoyllysine-residue (2-methylpropanoyl)transferase] S-(2-methylbutanoyl)dihydrolipoyllysine. (S)-3-Methyl-2-oxopentanoic acid + Enzyme N6-(lipoyl)lysine <=> [Dihydrolipoyllysine-residue (2-methylpropanoyl)transferase] S-(2-methylbutanoyl)dihydrolipoyllysine + CO2 (R04225, EC 1.2.4.4). Catalysed by 2-oxoisovalerate dehydrogenase E1 component: ABXT42_03685.
- D-Fructose <=> D-Fructose 6-phosphate. ATP + D-Fructose <=> ADP + D-Fructose 6-phosphate (R00760, EC 2.7.1.4). Catalysed by fructokinase: ABXT42_07500.
- D-Fructose 1-phosphate <=> Glycerone phosphate. D-Fructose 1-phosphate <=> Glycerone phosphate + D-Glyceraldehyde (R02568, EC 4.1.2.13). Catalysed by fructose-bisphosphate aldolase, class II: fba.
- alpha-D-Glucose <=> beta-D-Glucose (R01602, EC 5.1.3.3). Catalysed by aldose 1-epimerase: ABXT42_04310.
- beta-D-Glucose <=> beta-D-Glucose 6-phosphate. ATP + beta-D-Glucose <=> ADP + beta-D-Glucose 6-phosphate (R01600, EC 2.7.1.2). Catalysed by glucokinase: glk.
- CTP <=> CMP. CTP + H2O <=> CMP + Diphosphate (R00515, EC 3.6.1.9). Catalysed by nucleoside triphosphate diphosphatase: mazG.
- CMP <=> Cytosine. CMP + H2O <=> Cytosine + D-Ribose 5-phosphate (R00510, EC 3.2.2.10). Catalysed by pyrimidine/purine-5'-nucleotide nucleosidase: ppnN.
- CMP <=> Cytidine. CMP + H2O <=> Cytidine + Orthophosphate (R00511, EC 3.1.3.5). Catalysed by 5'/3'-nucleotidase: surE.
- Cytidine <=> Uridine. Cytidine + H2O <=> Uridine + Ammonia (R01878, EC 3.5.4.5). Catalysed by cytidine deaminase: cdd (ABXT42_07855).
- Uracil <=> Pseudouridine 5'-phosphate. Uracil + D-Ribose 5-phosphate <=> Pseudouridine 5'-phosphate + H2O (R01055, EC 4.2.1.70). Catalysed by pseudouridylate synthase: ABXT42_08305.
- Cytidine <=> Cytosine. Cytidine + Orthophosphate <=> Cytosine + alpha-D-Ribose 1-phosphate (R02296, EC 2.4.2.2). Catalysed by purine/pyrimidine-nucleoside phosphorylase: ABXT42_04535.
- CMP <=> Cytidine. ATP + Cytidine <=> ADP + CMP (R00513, EC 2.7.1.48). Catalysed by uridine kinase: udk (ABXT42_02600).
- CMP <=> Cytidine. UTP + Cytidine <=> UDP + CMP (R00516). Catalysed by uridine kinase: udk.
- CMP <=> Cytidine. GTP + Cytidine <=> GDP + CMP (R00517, EC 2.7.1.48). Catalysed by uridine kinase: udk.
- CMP <=> Cytidine. dATP + Cytidine <=> dADP + CMP (R01548). Catalysed by uridine kinase: udk.
- CMP <=> Cytidine. dGTP + Cytidine <=> dGDP + CMP (R02091). Catalysed by uridine kinase: udk.
- CMP <=> Cytidine. dCTP + Cytidine <=> dCDP + CMP (R02371). Catalysed by uridine kinase: udk.
- CMP <=> Cytidine. dUTP + Cytidine <=> dUDP + CMP (R02372). Catalysed by uridine kinase: udk.
- CDP <=> CMP. ATP + CMP <=> ADP + CDP (R00512, EC 2.7.4.25). Catalysed by CMP/dCMP kinase: cmk (ABXT42_04445).
- dCTP <=> dUTP. dCTP + H2O <=> dUTP + Ammonia (R02325, EC 3.5.4.13). Catalysed by dCTP deaminase: dcd (ABXT42_06750).
- dUDP <=> dUMP. ATP + dUMP <=> ADP + dUDP (R02098, EC 2.7.4.9). Catalysed by dTMP kinase: tmk.
- Glutaconyl-1-CoA <=> Crotonoyl-CoA. Glutaconyl-1-CoA <=> Crotonoyl-CoA + CO2 (R03028, EC 1.3.8.6, 7.2.4.5). Catalysed by carboxybiotin decarboxylase: ABXT42_08595.
- D-Lysine <=> 6-Amino-2-oxohexanoate. D-Lysine + 2-Oxo acid <=> 6-Amino-2-oxohexanoate + D-Amino acid (R02851, EC 2.6.1.21). Catalysed by D-alanine transaminase: ABXT42_08730.
- L-Serine <=> D-Serine (R00589, EC 5.1.1.10). Catalysed by amino-acid racemase: ABXT42_00090.
- L-Serine <=> Dehydroalanine. L-Serine <=> Dehydroalanine + H2O (R00590, EC 4.3.1.17). Catalysed by L-serine dehydratase: ABXT42_01240.
- L-Serine <=> 5,10-Methylenetetrahydromethanopterin. L-Serine + 5,6,7,8-Tetrahydromethanopterin <=> 5,10-Methylenetetrahydromethanopterin + Glycine + H2O (R09099, EC 2.1.2.1). Catalysed by glycine hydroxymethyltransferase: glyA.
- D-Glycerate <=> 2-Hydroxy-3-oxopropanoate. D-Glycerate + NAD+ <=> 2-Hydroxy-3-oxopropanoate + NADH + H+ (R01745, EC 1.1.1.60). Catalysed by 2-hydroxy-3-oxopropionate reductase: ABXT42_08900.
- D-Glycerate <=> 2-Hydroxy-3-oxopropanoate. D-Glycerate + NADP+ <=> 2-Hydroxy-3-oxopropanoate + NADPH + H+ (R01747, EC 1.1.1.60). Catalysed by 2-hydroxy-3-oxopropionate reductase: ABXT42_08900.
- Uroporphyrinogen I <=> Coproporphyrinogen I. Uroporphyrinogen I <=> Coproporphyrinogen I + 4 CO2 (R04972, EC 4.1.1.37). Catalysed by uroporphyrinogen decarboxylase: hemE.
- Protoporphyrin <=> Magnesium protoporphyrin. ATP + Protoporphyrin + Magnesium cation + H2O <=> ADP + Orthophosphate + Magnesium protoporphyrin + 2 H+ (R03877, EC 6.6.1.1). Catalysed by magnesium chelatase subunit I: ABXT42_11145.
- Heme <=> Heme O. Heme + H2O + trans,trans-Farnesyl diphosphate <=> Heme O + Diphosphate (R07411, EC 2.5.1.141). Catalysed by heme o synthase: cyoE (ABXT42_06830).
- Heme O <=> Heme A. Heme O + H2O + 2 Acceptor <=> Heme A + 2 Reduced acceptor (R07412, EC 1.17.99.9). Catalysed by heme a synthase: ABXT42_06835.
- Hydroxyproline <=> L-1-Pyrroline-3-hydroxy-5-carboxylate. Hydroxyproline + NAD+ <=> L-1-Pyrroline-3-hydroxy-5-carboxylate + NADH + H+ (R03291, EC 1.5.1.2). Catalysed by pyrroline-5-carboxylate reductase: proC.
- Hydroxyproline <=> L-1-Pyrroline-3-hydroxy-5-carboxylate. Hydroxyproline + NADP+ <=> L-1-Pyrroline-3-hydroxy-5-carboxylate + NADPH + H+ (R03293, EC 1.5.1.2). Catalysed by pyrroline-5-carboxylate reductase: proC.
- alpha-D-Ribose 1-phosphate <=> D-Ribose 5-phosphate (R01057, EC 5.4.2.2, 5.4.2.7). Catalysed by phosphopentomutase: ABXT42_07840; phosphomannomutase / phosphoglucomutase: ABXT42_00345.
- UMP <=> UTP. UTP + H2O <=> UMP + Diphosphate (R00662, EC 3.6.1.9). Catalysed by nucleoside triphosphate diphosphatase: mazG.
- UMP <=> Uridine. UMP + H2O <=> Uridine + Orthophosphate (R00963, EC 3.1.3.5). Catalysed by 5'/3'-nucleotidase: surE.
- UMP <=> Uracil. UMP + Diphosphate <=> Uracil + 5-Phospho-alpha-D-ribose 1-diphosphate (R00966, EC 2.4.2.9). Catalysed by uracil phosphoribosyltransferase: upp (ABXT42_05695); pyrimidine operon attenuation protein / uracil phosphoribosyltransferase: pyrR (ABXT42_01365).
- UMP <=> Uridine. UTP + Uridine <=> UDP + UMP (R00967). Catalysed by uridine kinase: udk.
- UMP <=> Uridine. GTP + Uridine <=> GDP + UMP (R00968, EC 2.7.1.48). Catalysed by uridine kinase: udk.
- UMP <=> Uridine. ITP + Uridine <=> IDP + UMP (R00970). Catalysed by uridine kinase: udk.
- UMP <=> Uridine. dGTP + Uridine <=> dGDP + UMP (R01880). Catalysed by uridine kinase: udk.
- UMP <=> Uridine. dTTP + Uridine <=> dTDP + UMP (R02097). Catalysed by uridine kinase: udk.
- UMP <=> Uridine. dCTP + Uridine <=> dCDP + UMP (R02327). Catalysed by uridine kinase: udk.
- UMP <=> Uridine. dUTP + Uridine <=> dUDP + UMP (R02332). Catalysed by uridine kinase: udk.
- UMP <=> Uracil. UMP + H2O <=> Uracil + D-Ribose 5-phosphate (R12955, EC 3.2.2.10). Catalysed by pyrimidine/purine-5'-nucleotide nucleosidase: ppnN.
- Riboflavin <=> FMN. FMN + H2O <=> Riboflavin + Orthophosphate (R00548, EC 3.1.3.102). Catalysed by FMN hydrolase / 5-amino-6-(5-phospho-D-ribitylamino)uracil phosphatase: ABXT42_00385.
- Thiamin diphosphate <=> Thiamin monophosphate. Thiamin diphosphate + H2O <=> Thiamin monophosphate + Orthophosphate (R00615, EC 3.6.1.-). Catalysed by ribosome biogenesis GTPase / thiamine phosphate phosphatase: rsgA.
- Thiamin diphosphate <=> Thiamin triphosphate. Thiamin diphosphate + ADP <=> Thiamin triphosphate + AMP (R11319, EC 2.7.4.3). Catalysed by adenylate kinase: adk.
- Inositol 1-phosphate <=> myo-Inositol. Inositol 1-phosphate + H2O <=> myo-Inositol + Orthophosphate (R01185, EC 3.1.3.25). Catalysed by myo-inositol-1(or 4)-monophosphatase: ABXT42_10185.
- myo-Inositol <=> 2,4,6/3,5-Pentahydroxycyclohexanone. myo-Inositol + NAD+ <=> 2,4,6/3,5-Pentahydroxycyclohexanone + NADH + H+ (R01183, EC 1.1.1.18). Catalysed by myo-inositol 2-dehydrogenase / D-chiro-inositol 1-dehydrogenase: iolG (ABXT42_03745), iolG (ABXT42_08115).
- 2,4,6/3,5-Pentahydroxycyclohexanone <=> 3D-3,5/4-Trihydroxycyclohexane-1,2-dione. 2,4,6/3,5-Pentahydroxycyclohexanone <=> 3D-3,5/4-Trihydroxycyclohexane-1,2-dione + H2O (R02782, EC 4.2.1.44). Catalysed by inosose dehydratase: iolE (ABXT42_08120).
- 3D-3,5/4-Trihydroxycyclohexane-1,2-dione <=> 5-Deoxy-D-glucuronate. 3D-3,5/4-Trihydroxycyclohexane-1,2-dione + H2O <=> 5-Deoxy-D-glucuronate (R08603, EC 3.7.1.22). Catalysed by 3D-(3,5/4)-trihydroxycyclohexane-1,2-dione acylhydrolase (decyclizing): iolD (ABXT42_08130).
- 5-Deoxy-D-glucuronate <=> 2-Deoxy-5-keto-D-gluconic acid (R08503, EC 5.3.1.30). Catalysed by 5-deoxy-glucuronate isomerase: iolB (ABXT42_08125), ABXT42_08175.
- 2-Polyprenyl-6-methoxy-1,4-benzoquinone <=> 2-Polyprenyl-3-methyl-6-methoxy-1,4-benzoquinone. 2-Polyprenyl-6-methoxy-1,4-benzoquinone + S-Adenosyl-L-methionine <=> 2-Polyprenyl-3-methyl-6-methoxy-1,4-benzoquinone + S-Adenosyl-L-homocysteine (R08774). Catalysed by demethylmenaquinone methyltransferase / 2-methoxy-6-polyprenyl-1,4-benzoquinol methylase: ubiE.
- 2-Polyprenyl-3-methyl-6-methoxy-1,4-benzoquinone <=> 2-Polyprenyl-3-methyl-5-hydroxy-6-methoxy-1,4-benzoquinone. 2-Polyprenyl-3-methyl-6-methoxy-1,4-benzoquinone + Reduced acceptor + Oxygen <=> 2-Polyprenyl-3-methyl-5-hydroxy-6-methoxy-1,4-benzoquinone + Acceptor + H2O (R08775, EC 1.14.13.-). Catalysed by 3-demethoxyubiquinol 3-hydroxylase: ABXT42_05725.
- meso-2,6-Diaminoheptanedioate <=> UDP-N-acetylmuramoyl-L-alanyl-gamma-D-glutamyl-meso-2,6-diaminopimelate. ATP + UDP-N-acetylmuramoyl-L-alanyl-D-glutamate + meso-2,6-Diaminoheptanedioate <=> ADP + Orthophosphate + UDP-N-acetylmuramoyl-L-alanyl-gamma-D-glutamyl-meso-2,6-diaminopimelate (R02788, EC 6.3.2.13). Catalysed by UDP-N-acetylmuramoyl-L-alanyl-D-glutamate--2,6-diaminopimelate ligase: ABXT42_03390.
- UDP-N-acetylmuramoyl-L-alanyl-gamma-D-glutamyl-meso-2,6-diaminopimelate <=> UDP-N-acetylmuramoyl-L-alanyl-D-glutamyl-6-carboxy-L-lysyl-D-alanyl-D-alanine. ATP + UDP-N-acetylmuramoyl-L-alanyl-gamma-D-glutamyl-meso-2,6-diaminopimelate + D-Alanyl-D-alanine <=> ADP + Orthophosphate + UDP-N-acetylmuramoyl-L-alanyl-D-glutamyl-6-carboxy-L-lysyl-D-alanyl-D-alanine (R04617, EC 6.3.2.10). Catalysed by UDP-N-acetylmuramoyl-tripeptide--D-alanyl-D-alanine ligase: murF (ABXT42_03395).
- UDP-N-acetylmuramoyl-L-alanyl-D-glutamyl-6-carboxy-L-lysyl-D-alanyl-D-alanine <=> Undecaprenyl-diphospho-N-acetylmuramoyl-L-alanyl-D-glutamyl-meso-2,6-diaminopimeloyl-D-alanyl-D-alanine. UDP-N-acetylmuramoyl-L-alanyl-D-glutamyl-6-carboxy-L-lysyl-D-alanyl-D-alanine + di-trans,poly-cis-Undecaprenyl phosphate <=> UMP + Undecaprenyl-diphospho-N-acetylmuramoyl-L-alanyl-D-glutamyl-meso-2,6-diaminopimeloyl-D-alanyl-D-alanine (R05630, EC 2.7.8.13). Catalysed by phospho-N-acetylmuramoyl-pentapeptide-transferase: mraY (ABXT42_03400).
- Undecaprenyl-diphospho-N-acetylmuramoyl-L-alanyl-D-glutamyl-meso-2,6-diaminopimeloyl-D-alanyl-D-alanine <=> Undecaprenyl-diphospho-N-acetylmuramoyl-(N-acetylglucosamine)-L-alanyl-D-glutamyl-meso-2,6-diaminopimeloyl-D-alanyl-D-alanine. Undecaprenyl-diphospho-N-acetylmuramoyl-L-alanyl-D-glutamyl-meso-2,6-diaminopimeloyl-D-alanyl-D-alanine + UDP-N-acetyl-alpha-D-glucosamine <=> Undecaprenyl-diphospho-N-acetylmuramoyl-(N-acetylglucosamine)-L-alanyl-D-glutamyl-meso-2,6-diaminopimeloyl-D-alanyl-D-alanine + UDP (R05032, EC 2.4.1.227). Catalysed by UDP-N-acetylglucosamine--N-acetylmuramyl-(pentapeptide) pyrophosphoryl-undecaprenol N-acetylglucosamine transferase: murG (ABXT42_03415).
- UDP-glucose <=> D-Glucose 1-phosphate. UDP-glucose + H2O <=> UMP + D-Glucose 1-phosphate (R00287, EC 3.6.1.9). Catalysed by nucleoside triphosphate diphosphatase: mazG.
- D-Glucuronolactone <=> D-Glucarate. D-Glucuronolactone + NAD+ + 2 H2O <=> D-Glucarate + NADH + H+ (R02957, EC 1.2.1.3). Catalysed by aldehyde dehydrogenase (NAD+): ABXT42_07880, ABXT42_07910, ABXT42_08280.
- O-Succinyl-L-homoserine <=> 2-Oxobutanoate. O-Succinyl-L-homoserine + H2O <=> 2-Oxobutanoate + Succinate + Ammonia (R00999, EC 2.5.1.48). Catalysed by cystathionine gamma-synthase: ABXT42_09405.
- O-Succinyl-L-homoserine <=> L-Homocysteine. O-Succinyl-L-homoserine + Hydrogen sulfide <=> L-Homocysteine + Succinate (R01288, EC 2.5.1.48). Catalysed by cystathionine gamma-synthase: ABXT42_09405.
- Indole-3-acetaldehyde <=> Indole-3-acetate. Indole-3-acetaldehyde + NAD+ + H2O <=> Indole-3-acetate + NADH + H+ (R02678, EC 1.2.1.3). Catalysed by aldehyde dehydrogenase (NAD+): ABXT42_07880, ABXT42_07910, ABXT42_08280.
- (Indol-3-yl)acetamide <=> Indole-3-acetate. (Indol-3-yl)acetamide + H2O <=> Indole-3-acetate + Ammonia (R03096, EC 3.5.1.4). Catalysed by amidase: ABXT42_03105.
- L-Formylkynurenine <=> Formylanthranilate. L-Formylkynurenine + H2O <=> Formylanthranilate + L-Alanine (R03936, EC 3.7.1.3). Catalysed by kynureninase: kynU.
- Anthranilate <=> L-Kynurenine. L-Kynurenine + H2O <=> Anthranilate + L-Alanine (R00987, EC 3.7.1.3). Catalysed by kynureninase: kynU.
- Nicotinate D-ribonucleotide <=> Deamino-NAD+. Deamino-NAD+ + H2O <=> AMP + Nicotinate D-ribonucleotide (R03004, EC 3.6.1.22, 3.6.1.9). Catalysed by NAD+ diphosphatase: nudC (ABXT42_09575); nucleoside triphosphate diphosphatase: mazG.
- Nicotinate D-ribonucleotide <=> Nicotinate D-ribonucleoside. Nicotinate D-ribonucleotide + H2O <=> Nicotinate D-ribonucleoside + Orthophosphate (R03346, EC 3.1.3.5). Catalysed by 5'/3'-nucleotidase: surE.
- Nicotinate D-ribonucleoside <=> Nicotinate. Nicotinate D-ribonucleoside + Orthophosphate <=> Nicotinate + alpha-D-Ribose 1-phosphate + H+ (R02295, EC 2.4.2.1). Catalysed by purine-nucleoside phosphorylase: ABXT42_07850.
- NAD+ <=> NADP+. ATP + NAD+ <=> ADP + NADP+ (R00104, EC 2.7.1.23). Catalysed by NAD+ kinase: ABXT42_06915.
- NAD+ <=> NADP+. NADPH + NAD+ <=> NADP+ + NADH (R00112, EC 1.6.1.1). Catalysed by NAD(P) transhydrogenase: sthA (ABXT42_05255).
- NAD+ <=> NADP+. NADPH + NAD+ + H+ <=> NADP+ + NADH + H+ (R13176, EC 7.1.1.1). Catalysed by proton-translocating NAD(P)+ transhydrogenase subunit alpha: ABXT42_09205; proton-translocating NAD(P)+ transhydrogenase subunit beta: pntB (ABXT42_09200).
- dGDP <=> dGTP. dGTP + Pyruvate <=> dGDP + Phosphoenolpyruvate (R01858, EC 2.7.1.40). Catalysed by pyruvate kinase: pyk.
- dGDP <=> dGMP. ATP + dGMP <=> ADP + dGDP (R02090, EC 2.7.4.8). Catalysed by guanylate kinase: gmk.
- dCDP <=> dCMP. ATP + dCMP <=> ADP + dCDP (R01665, EC 2.7.4.25). Catalysed by CMP/dCMP kinase: cmk.
- Links Enzyme N6-(lipoyl)lysine + 4-Methyl-2-oxopentanoate and [Dihydrolipoyllysine-residue (2-methylpropanoyl)transferase] S-(3-methylbutanoyl)dihydrolipoyllysine. 4-Methyl-2-oxopentanoate + Enzyme N6-(lipoyl)lysine <=> [Dihydrolipoyllysine-residue (2-methylpropanoyl)transferase] S-(3-methylbutanoyl)dihydrolipoyllysine + CO2 (R01702, EC 1.2.4.4). Catalysed by 2-oxoisovalerate dehydrogenase E1 component: ABXT42_03685.
- L-Alanine <=> Pyruvate. L-Alanine + NAD+ + H2O <=> Pyruvate + Ammonia + NADH + H+ (R00396, EC 1.4.1.1). Catalysed by alanine dehydrogenase: ald (ABXT42_06120).
- L-Alanine <=> D-Alanine (R00401, EC 5.1.1.1). Catalysed by alanine racemase: alr (ABXT42_08735).
- Formate <=> CO2. Formate + NAD+ <=> H+ + CO2 + NADH (R00519, EC 1.17.1.9). Catalysed by formate dehydrogenase major subunit: fdhF (ABXT42_08065); formate dehydrogenase beta subunit: ABXT42_08070.
- 4-Guanidinobutanamide <=> 4-Guanidinobutanoate. 4-Guanidinobutanamide + H2O <=> 4-Guanidinobutanoate + Ammonia (R03180, EC 3.5.1.4). Catalysed by amidase: ABXT42_03105.
- L-Arginine <=> D-Arginine (R00567, EC 5.1.1.10). Catalysed by amino-acid racemase: ABXT42_00090.
- D-Arginine <=> 5-Guanidino-2-oxopentanoate. D-Arginine + 2-Oxo acid <=> 5-Guanidino-2-oxopentanoate + D-Amino acid (R02924, EC 2.6.1.21). Catalysed by D-alanine transaminase: ABXT42_08730.
- Indole <=> L-Tryptophan. L-Serine + Indole <=> L-Tryptophan + H2O (R00674, EC 4.2.1.20). Catalysed by tryptophan synthase alpha chain: trpA; tryptophan synthase beta chain: trpB.
- Pyridoxal phosphate <=> Pyridoxamine phosphate. Pyridoxamine phosphate + H2O + Oxygen <=> Pyridoxal phosphate + Ammonia + Hydrogen peroxide (R00277, EC 1.4.3.5). Catalysed by pyridoxamine 5'-phosphate oxidase: pdxH.
- Thymine <=> Thymidine. Thymidine + Orthophosphate <=> Thymine + 2-Deoxy-D-ribose 1-phosphate (R01570, EC 2.4.2.2, 2.4.2.4). Catalysed by thymidine phosphorylase: deoA (ABXT42_07845); purine/pyrimidine-nucleoside phosphorylase: ABXT42_04535.
- Thymidine <=> dTMP. ATP + Thymidine <=> ADP + dTMP (R01567, EC 2.7.1.21). Catalysed by thymidine kinase: ABXT42_03830.
- dTTP <=> dTMP. dTTP + H2O <=> dTMP + Diphosphate (R11323, EC 3.6.1.9). Catalysed by nucleoside triphosphate diphosphatase: mazG.
- dTMP <=> Thymine. dTMP + H2O <=> Thymine + 2-Deoxy-D-ribose 1-phosphate (R12956, EC 3.2.2.10). Catalysed by pyrimidine/purine-5'-nucleotide nucleosidase: ppnN.
- Thymidine <=> dTMP. dTMP + H2O <=> Thymidine + Orthophosphate (R01569, EC 3.1.3.5). Catalysed by 5'/3'-nucleotidase: surE.
- 7,8-Diaminononanoate <=> 8-Amino-7-(carboxyamino)nonanoate. 7,8-Diaminononanoate + CO2 <=> 8-Amino-7-(carboxyamino)nonanoate (R12933, EC 6.3.3.3). Catalysed by dethiobiotin synthetase: bioD.
- 3-Hydroxypimeloyl-CoA <=> 3-Oxopimeloyl-CoA. 3-Hydroxypimeloyl-CoA + NAD+ <=> 3-Oxopimeloyl-CoA + NADH + H+ (R05305, EC 1.1.1.35). Catalysed by 3-hydroxyacyl-CoA dehydrogenase / enoyl-CoA hydratase / 3-hydroxybutyryl-CoA epimerase / enoyl-CoA isomerase: fadB; 3-hydroxyacyl-CoA dehydrogenase: ABXT42_02650.
- 3-Oxopimeloyl-CoA <=> Glutaryl-CoA. 3-Oxopimeloyl-CoA + CoA <=> Glutaryl-CoA + Acetyl-CoA (R05586, EC 2.3.1.16). Catalysed by acetyl-CoA acyltransferase: fadA.
- Biotin <=> Biotinyl-5'-AMP. ATP + Biotin <=> Diphosphate + Biotinyl-5'-AMP (R01074, EC 6.3.4.15). Catalysed by BirA family transcriptional regulator, biotin operon repressor / biotin---[acetyl-CoA-carboxylase] ligase: birA (ABXT42_10095).
- Biotinyl-5'-AMP <=> Holo-[carboxylase]. Biotinyl-5'-AMP + Apo-[carboxylase] <=> AMP + Holo-[carboxylase] (R05145, EC 6.3.4.15). Catalysed by BirA family transcriptional regulator, biotin operon repressor / biotin---[acetyl-CoA-carboxylase] ligase: birA.
- (S)-Ureidoglycolate <=> Urea. (S)-Ureidoglycolate <=> Glyoxylate + Urea (R00776, EC 4.3.2.3). Catalysed by ureidoglycolate lyase: ABXT42_06600.
- Urea <=> HCO3-. Urea + 2 H2O <=> HCO3- + 2 Ammonia (R13420, EC 3.5.1.5). Catalysed by urease subunit alpha: ureC (ABXT42_10785); urease subunit beta: ABXT42_10790; urease subunit gamma: ureA (ABXT42_10795).
- HCO3- <=> CO2. HCO3- + H+ <=> CO2 + H2O (R10092, EC 4.2.1.1). Catalysed by carbonic anhydrase: can (ABXT42_04940).
- 4a-Hydroxytetrahydrobiopterin <=> Dihydrobiopterin. 4a-Hydroxytetrahydrobiopterin <=> Dihydrobiopterin + H2O (R04734, EC 4.2.1.96). Catalysed by 4a-hydroxytetrahydrobiopterin dehydratase: ABXT42_07170.
- Tetrahydrobiopterin <=> 7,8-Dihydrobiopterin. Tetrahydrobiopterin + NADP+ <=> 7,8-Dihydrobiopterin + NADPH + H+ (R11765, EC 1.5.1.3). Catalysed by dihydrofolate reductase: ABXT42_10460.
- O-Acetyl-L-serine <=> S-Sulfo-L-cysteine. O-Acetyl-L-serine + Thiosulfate <=> S-Sulfo-L-cysteine + Acetate (R03132, EC 2.5.1.144). Catalysed by S-sulfo-L-cysteine synthase (O-acetyl-L-serine-dependent): cysM (ABXT42_10345).
- (2R)-3-Sulfolactate <=> 3-Sulfopyruvate. (2R)-3-Sulfolactate + NADP+ <=> 3-Sulfopyruvate + NADPH + H+ (R07137, EC 1.1.1.338). Catalysed by (2R)-3-sulfolactate dehydrogenase (NADP+): ABXT42_11030.
- L-2,4-Diaminobutanoate <=> 1,3-Diaminopropane. L-2,4-Diaminobutanoate <=> 1,3-Diaminopropane + CO2 (R07650, EC 4.1.1.86). Catalysed by L-2,4-diaminobutyrate decarboxylase: ABXT42_05145.
- Reduced FMN <=> FMN. Reduced FMN + NADP+ <=> FMN + NADPH + H+ (R05706, EC 1.5.1.38). Catalysed by FMN reductase (NADPH): nfsA (ABXT42_03150).
- Reduced FMN <=> Prenylated FMNH2. Dimethylallyl phosphate + Reduced FMN <=> Prenylated FMNH2 + Orthophosphate (R11225, EC 2.5.1.129). Catalysed by flavin prenyltransferase: ABXT42_08770.
- S-(Hydroxymethyl)glutathione <=> S-Formylglutathione. S-(Hydroxymethyl)glutathione + NAD+ <=> S-Formylglutathione + NADH + H+ (R06983, EC 1.1.1.284). Catalysed by S-(hydroxymethyl)glutathione dehydrogenase / alcohol dehydrogenase: ABXT42_05815.
- S-Formylglutathione <=> Formate. S-Formylglutathione + H2O <=> Formate + Glutathione (R00527, EC 3.1.2.12). Catalysed by S-formylglutathione hydrolase: fghA (ABXT42_05820).
- Methylamine <=> N-Methyl-L-glutamate. Methylamine + L-Glutamate <=> Ammonia + N-Methyl-L-glutamate (R01586, EC 2.1.1.21). Catalysed by methylamine---glutamate N-methyltransferase subunit A: ABXT42_10880; methylamine---glutamate N-methyltransferase subunit B: ABXT42_10875; methylamine---glutamate N-methyltransferase subunit C: ABXT42_10265, ABXT42_10870.
- N-Methyl-L-glutamate <=> Formaldehyde. N-Methyl-L-glutamate + Acceptor + H2O <=> L-Glutamate + Formaldehyde + Reduced acceptor (R00609, EC 1.5.99.5). Catalysed by methylglutamate dehydrogenase subunit A: ABXT42_07235; methylglutamate dehydrogenase subunit B: ABXT42_07230; methylglutamate dehydrogenase subunit C: ABXT42_07225; methylglutamate dehydrogenase subunit D: ABXT42_07220.
- Trimethylamine N-oxide <=> Dimethylamine. Trimethylamine N-oxide <=> Dimethylamine + Formaldehyde (R02512, EC 4.1.2.32). Catalysed by trimethylamine-oxide aldolase: ABXT42_10895.

The pathway described above: Metabolic pathways - Candidatus Njordibacter sp. Uisw_002
KEGG pathway njo01100
